Sulfur Metabolism (Ethanesulfonate) (SMP0419669)

Organism: Megamonas hypermegale ART12/1
Category: Metabolite Pathway / Metabolic
Propagated by homology from SMP0000942

Description:
The sulfur metabolism pathway starts in three possible ways. The first is the uptake of sulfate through an active transport reaction via a sulfate transport system containing an ATP-binding protein which hydrolyses ATP. Sulfate is converted by the sulfate adenylyltransferase enzymatic complex to adenosine phosphosulfate through the addition of adenine from a molecule of ATP, along with one phosphate group. Adenosine phosphosulfate is further converted to phoaphoadenosine phosphosulfate through an ATP hydrolysis and dehydrogenation reaction by the adenylyl-sulfate kinase. Phoaphoadenosine phosphosulfate is finally dehydrogenated and converted to sulfite by phosphoadenosine phosphosulfate reductase. This reaction requires magnesium, and adenosine 3',5'-diphosphate is the bi-product. A thioredoxin is also oxidized. Sulfite can also be produced from the dehydrogenation of cyanide along with the conversion of thiosulfate to thiocyanate by the thiosulfate sulfurtransferase enzymatic complex. Sulfite next undergoes a series of reactions that lead to the production of pyruvic acid, which is a precursor for pathways such as gluconeogenesis. The first reaction in this series is the conversion of sulfite to hydrogen sulfide through hygrogenation and the deoxygenation of sulfite to form a water molecule. The reaction is catalyzed by the sulfite reductase [NADPH] flavoprotein alpha and beta components. Siroheme, 4Fe-4S, flavin mononucleotide, and FAD function as cofactors or prosthetic groups. Hydrogen sulfide next undergoes dehydrogenation in a reversible reaction to form L-Cysteine and acetic acid, via the cysteine synthase complex and the coenzyme pyridoxal 5'-phosphate. L-Cysteine is dehydrogenated and converted to 2-aminoacrylic acid (a bronsted acid) and hydrogen sulfide(which may be reused) by a larger enzymatic complex composed of cysteine synthase A/B, protein malY, cystathionine-β-lyase, and tryptophanase, along with the coenzyme pyridoxal 5'-phosphate. 2-aminoacrylic acid isomerizes to 2-iminopropanoate, which along with a water molecule and a hydrogen ion is lastly converted to pyruvic acid and ammonium in a spontaneous fashion. The second possible initial starting point for sulfur metabolism is the import of taurine(an alternate sulfur source) into the cytoplasm via the taurine ABC transporter complex. Taurine, oxoglutaric acid, and oxygen are converted to sulfite by the alpha-ketoglutarate-dependent taurine dioxygenase. Carbon dioxide, succinic acid, and aminoacetaldehyde are bi-products of this reaction. Sulfite next enters pyruvic acid synthesis as already described. The third variant of sulfur metabolism starts with the import of an alkyl sulfate, in this case 1-butanesulfonate, into the cytoplasm via an aliphatic sulfonate ABC transporter complex which hydrolyses ATP. 1-butanesulfonate is dehydrogenated and along with oxygen is converted to sulfite and betaine aldehyde by the FMNH2-dependent alkanesulfonate monooxygenase enzyme. Water and flavin mononucleotide(which is used in a subsequent reaction as a prosthetic group) are also produced. Sulfite is next converted to pyruvic acid by the process already described.